One subsystem of Aspergillus_flavus_NRRL_21882_GCA_002443195.2-O--171.26115694713243 (zoey-rw/soil_microbe_GEMs), a genome-scale metabolic model of Aspergillus flavus: 291 reactions and 1 gene.
The model file names no subsystems; reactions are grouped by the subsystem or pathway that their identifiers have in BiGG, VMH, KEGG or MetaCyc, so a group may be only a fragment of its pathway.

1. ATP maintenance (3.6.1.5|3.6.3.6), EC 3.6.3.17
   ATP(4-) [cytosol] + H2O [cytosol] => ADP(3-) [cytosol] + H+ [extracellular] + phosphate [cytosol]
   Genes: RAQ52398.1

2. L-cysteate(1-) export
   ATP(4-) [cytosol] + H2O [cytosol] + L-cysteate(1-) [extracellular] <=> ADP(3-) [cytosol] + H+ [cytosol] + L-cysteate(1-) [cytosol] + phosphate [cytosol]

3. artificial
   0.026 cardiolipin 1 g (monounsaturated) [mitochondrion] + 0.0145 phosphatidate 1 g (monounsaturated) [cytosol] + 0.3946 Phosphocholine 1 g (monounsaturated) [cytosol] + 0.3372 phosphatidylethanolamine 1 g (monounsaturated) [cytosol] + 0.0425 phosphoserine 1 g (monounsaturated) [cytosol] + 0.1853 1-phosphatidyl-1D-myo-inositol 1 gram (monounsaturated) [cytosol] => phospholipid 1 g [cytosol]

4. ash 1 g export
   ash 1 g [extracellular] => ash 1 g [cytosol]

5. butanoate transport
   butyrate [cytosol] <=> butyrate [mitochondrion]

6. butanoate transport
   butyrate [cytosol] <=> butyrate [peroxisome]

7. L-carnitine/O-acetyl-L-carnitine transport
   O-acetyl-L-carnitine [peroxisome] + L-carnitine [mitochondrion] <=> O-acetyl-L-carnitine [mitochondrion] + L-carnitine [peroxisome]

8. L-carnitine/O-acetyl-L-carnitine transport
   O-acetyl-L-carnitine [cytosol] + L-carnitine [mitochondrion] <=> O-acetyl-L-carnitine [mitochondrion] + L-carnitine [cytosol]

9. L-carnitine/O-acetyl-L-carnitine transport
   O-acetyl-L-carnitine [peroxisome] + L-carnitine [cytosol] <=> O-acetyl-L-carnitine [cytosol] + L-carnitine [peroxisome]

10. L-carnitine transport
   L-carnitine [cytosol] <=> L-carnitine [peroxisome]

11. L-carnitine/O-propanoylcarnitine transport
   L-carnitine [mitochondrion] + O-propanoylcarnitine [cytosol] <=> L-carnitine [cytosol] + O-propanoylcarnitine [mitochondrion]

12. hydrogencarbonate transport
   hydrogencarbonate [nucleus] <=> hydrogencarbonate [cytosol]

13. furfuryl alcohol export
   furfuryl alcohol [cytosol] <=> furfuryl alcohol [extracellular]

14. glycerone phosphate(2-) transport
   glycerone phosphate [cytosol] <=> glycerone phosphate [peroxisome]

15. (9Z)-hexadecenoate export
   (9Z)-hexadecenoate [cytosol] <=> (9Z)-hexadecenoate [extracellular]

16. (9Z)-octadecenoate export
   (9Z)-oleate [cytosol] <=> (9Z)-oleate [extracellular]

17. dodecanoate export
   dodecanoate [cytosol] <=> dodecanoate [extracellular]

18. dodecanoate transport
   dodecanoate [cytosol] <=> dodecanoate [mitochondrion]

19. S-adenosyl-4-methylthio-2-oxobutanoate export
   S-adenosyl-4-methylthio-2-oxobutanoate [cytosol] <=> S-adenosyl-4-methylthio-2-oxobutanoate [extracellular]

20. siroheme export
   siroheme(8-) [cytosol] <=> siroheme(8-) [extracellular]

21. ferricytochrome c transport
   ferricytochrome c [cytosol] <=> ferricytochrome c [mitochondrion]

22. ferrocytochrome c transport
   ferrocytochrome c [cytosol] <=> ferrocytochrome c [mitochondrion]

23. D-threitol export
   D-threitol [cytosol] <=> D-threitol [extracellular]

24. L-threitol export
   L-threitol [cytosol] <=> L-threitol [extracellular]

25. Lycopene export
   lycopene [cytosol] <=> lycopene [extracellular]

26. octan-1-ol export
   octan-1-ol [cytosol] <=> octan-1-ol [extracellular]

27. butan-1-ol export
   butan-1-ol [cytosol] <=> butan-1-ol [extracellular]

28. octanoate export
   octanoate [cytosol] <=> octanoate [extracellular]

29. octanoate transport
   octanoate [cytosol] <=> octanoate [mitochondrion]

30. dihydrofolate(2-) transport
   dihydrofolate(2-) [cytosol] <=> dihydrofolate(2-) [mitochondrion]

31. folate export
   folate(2-) [cytosol] <=> folate(2-) [extracellular]

32. folate transport
   folate(2-) [cytosol] <=> folate(2-) [mitochondrion]

33. tetrahydropteroyl di-L-glutamate export
   tetrahydropteroyl di-L-glutamate [cytosol] <=> tetrahydropteroyl di-L-glutamate [extracellular]

34. D-Mannose Inositol Phosphate 2 export
   D-mannose inositol phosphate 2 [cytosol] <=> D-mannose inositol phosphate 2 [extracellular]

35. pseudouridine export
   pseudouridine [cytosol] <=> pseudouridine [extracellular]

36. guaiacol export
   guaiacol [cytosol] <=> guaiacol [extracellular]

37. putrescine export
   putrescine [cytosol] <=> putrescine [extracellular]

38. acyl-CoA transport
   acyl-CoA [cytosol] <=> acyl-CoA [mitochondrion]

39. propan-2-ol export
   propan-2-ol [cytosol] <=> propan-2-ol [extracellular]

40. oxaloacetate(2-) transport
   oxaloacetate(2-) [cytosol] <=> oxaloacetate(2-) [peroxisome]

41. 1.2-diacyl-sn-glycerol transport
   1,2-diacyl-sn-glycerol [cytosol] <=> 1,2-diacyl-sn-glycerol [mitochondrion]

42. furfural export
   furfural [cytosol] <=> furfural [extracellular]

43. 10-formyltetrahydrofolate(2-) transport
   10-formyltetrahydrofolate(2-) [mitochondrion] <=> 10-formyltetrahydrofolate(2-) [cytosol]

44. meso-butane-2.3-diol export
   meso-butane-2,3-diol [cytosol] <=> meso-butane-2,3-diol [extracellular]

45. salicyl alcohol export
   salicyl alcohol [extracellular] <=> salicyl alcohol [cytosol]

46. 2-methylbutan-1-ol export
   2-methylbutan-1-ol [cytosol] <=> 2-methylbutan-1-ol [extracellular]

47. 2-methylpropanal export
   2-methylpropanal [cytosol] <=> 2-methylpropanal [extracellular]

48. 2-Oxobutanoate export
   2-oxobutanoate [cytosol] <=> 2-oxobutanoate [extracellular]

49. 2-Oxobutanoate transport
   2-oxobutanoate [cytosol] <=> 2-oxobutanoate [mitochondrion]

50. 2-Phenylethanol export
   2-phenylethanol [cytosol] <=> 2-phenylethanol [extracellular]

51. 3-Carboxy-3-hydroxy-4-methylpentanoate export
   3-carboxy-3-hydroxy-4-methylpentanoate [cytosol] <=> 3-carboxy-3-hydroxy-4-methylpentanoate [extracellular]

52. 3-Carboxy-3-hydroxy-4-methylpentanoate transport
   3-carboxy-3-hydroxy-4-methylpentanoate [cytosol] + H+ [cytosol] <=> 3-Carboxy-3-hydroxy-4-methylpentanoate [mitochondrion] + H+ [mitochondrion]

53. (3R)-3-hydroxy-D-aspartate(1-) export
   (3R)-3-hydroxy-D-aspartate(1-) [extracellular] + H+ [extracellular] <=> (3R)-3-hydroxy-D-aspartate(1-) [cytosol] + H+ [cytosol]

54. 3-Methylbutanal export
   3-methylbutanal [cytosol] <=> 3-methylbutanal [extracellular]

55. 3-Methylbutanoate export
   3-methylbutanoate [cytosol] + H+ [cytosol] <=> 3-methylbutanoate [extracellular] + H+ [extracellular]

56. 3-methylthiopropanal export
   3-methylthiopropanal [cytosol] <=> 3-methylthiopropanal [extracellular]

57. 3-(methylthio)propionate export
   H+ [cytosol] + 3-(methylthio)propionate [cytosol] <=> H+ [extracellular] + 3-(methylthio)propionate [extracellular]

58. 4-ammoniobutanal export
   4-ammoniobutanal [cytosol] <=> 4-ammoniobutanal [extracellular]

59. 4-Methyl-2-oxopentanoate transport
   4-methyl-2-oxopentanoate [cytosol] <=> 4-methyl-2-oxopentanoate [mitochondrion]

60. 5aop_e export
   5-amino-4-oxopentanoate [cytosol] <=> 5-amino-4-oxopentanoate [extracellular]

61. 5-amino-4-oxopentanoate transport
   5-amino-4-oxopentanoate [cytosol] <=> 5-amino-4-oxopentanoate [mitochondrion]

62. 8-amino-7-oxononanoic acid zwitterion export
   8-amino-7-oxononanoic acid zwitterion [extracellular] + H+ [extracellular] <=> 8-amino-7-oxononanoic acid zwitterion [cytosol] + H+ [cytosol]

63. D-arabinitol export
   D-arabinitol [extracellular] <=> D-arabinitol [cytosol]

64. L-arabinitol export
   L-arabinitol [extracellular] <=> L-arabinitol [cytosol]

65. 4-aminobutanoate export
   4-aminobutanoate [extracellular] + H+ [extracellular] <=> 4-aminobutanoate [cytosol] + H+ [cytosol]

66. 4-aminobutanoate transport
   4-aminobutanoate [cytosol] <=> 4-aminobutanoate [mitochondrion]

67. Acetoacetate export
   acetoacetate [cytosol] <=> acetoacetate [extracellular]

68. Acetoacetate transport
   acetoacetate [cytosol] <=> acetoacetate [mitochondrion]

69. Acetaldehyde transport
   acetaldehyde [mitochondrion] <=> acetaldehyde [cytosol]

70. Acetaldehyde export
   acetaldehyde [cytosol] <=> acetaldehyde [extracellular]

71. N-Acetyl-D-glucosamine export
   N-acetyl-D-glucosamine [extracellular] <=> N-acetyl-D-glucosamine [cytosol]

72. holo-[acp] transport
   holo-[acp] [mitochondrion] <=> holo-[acp] [cytosol]

73. Acetate export
   acetate [cytosol] <=> acetate [extracellular]

74. (R)-Acetoin export
   (R)-acetoin [cytosol] <=> (R)-acetoin [extracellular]

75. Adenine export
   adenine [extracellular] + H+ [extracellular] <=> adenine [cytosol] + H+ [cytosol]

76. Adenosine export
   adenosine [extracellular] + H+ [extracellular] <=> adenosine [cytosol] + H+ [cytosol]

77. D-Galactosyl-(1->3)-1D-myo-inositol export
   alpha-D-galactosyl-(1->3)-1D-myo-inositol [cytosol] <=> alpha-D-galactosyl-(1->3)-1D-myo-inositol [extracellular]

78. S-adenosyl-L-homocysteine zwitterion transport
   S-adenosyl-L-homocysteine zwitterion [cytosol] <=> S-adenosyl-L-homocysteine zwitterion [mitochondrion]

79. 2-oxoglutarate(2-) export
   2-oxoglutarate [extracellular] + H+ [extracellular] <=> 2-oxoglutarate [cytosol] + H+ [cytosol]

80. 2-oxoglutarate(2-)/2-oxoadipate(2-) transport
   2-oxoadipate(2-) [mitochondrion] + 2-oxoglutarate [cytosol] <=> 2-oxoadipate(2-) [cytosol] + 2-oxoglutarate [mitochondrion]

81. 2-oxoglutarate(2-)/(S)-malate(2-) transport
   2-oxoglutarate [cytosol] + (S)-malate [mitochondrion] <=> 2-oxoglutarate [mitochondrion] + (S)-malate [cytosol]

82. (S)-malate(2-)/citrate(3-) transport
   citrate(3-) [cytosol] + (S)-malate [mitochondrion] <=> citrate(3-) [mitochondrion] + (S)-malate [cytosol]

83. 2-oxoglutarate(2-) transport
   2-oxoglutarate [cytosol] + citrate(3-) [mitochondrion] => 2-oxoglutarate [mitochondrion] + citrate(3-) [cytosol]

84. citrate(3-) export
   citrate(3-) [extracellular] + H+ [extracellular] <=> citrate(3-) [cytosol] + H+ [cytosol]

85. citrate/isocitric acid transport
   citrate(3-) [cytosol] + isocitric acid [peroxisome] <=> citrate(3-) [peroxisome] + isocitric acid [cytosol]

86. isocitric acid transport
   isocitric acid [cytosol] <=> isocitric acid [peroxisome]

87. (S)-malate(2-) transport
   (S)-malate [cytosol] + succinate(2-) [mitochondrion] <=> (S)-malate [mitochondrion] + succinate(2-) [cytosol]

88. succinate(2-) export
   2 H+ [extracellular] + succinate(2-) [extracellular] <=> 2 H+ [cytosol] + succinate(2-) [cytosol]

89. succinate(2-) transport (1.3.99.1)
   fumarate(2-) [mitochondrion] + succinate(2-) [cytosol] <=> fumarate(2-) [cytosol] + succinate(2-) [mitochondrion]

90. fumarate(2-) export
   fumarate(2-) [extracellular] + 2 H+ [extracellular] <=> fumarate(2-) [cytosol] + 2 H+ [cytosol]

91. 2-oxoglutarate(2-) transport
   2-oxoglutarate [cytosol] <=> 2-oxoglutarate [peroxisome]

92. L-alanine zwitterion export
   L-alanine zwitterion [extracellular] + H+ [extracellular] <=> L-alanine zwitterion [cytosol] + H+ [cytosol]

93. S-adenosyl-L-methionine zwitterion export
   S-adenosyl-L-methionine zwitterion [extracellular] + H+ [extracellular] <=> S-adenosyl-L-methionine zwitterion [cytosol] + H+ [cytosol]

94. S-adenosyl-L-methionine zwitterion transport
   S-adenosyl-L-methionine zwitterion [cytosol] <=> S-adenosyl-L-methionine zwitterion [mitochondrion]

95. L-argininium(1+) export
   L-argininium [extracellular] + H+ [extracellular] <=> L-argininium [cytosol] + H+ [cytosol]

96. L-asparagine zwitterion export
   L-asparagine zwitterion [extracellular] + H+ [extracellular] <=> L-asparagine zwitterion [cytosol] + H+ [cytosol]

97. L-aspartate(1-) export
   L-aspartate [extracellular] + 2 H+ [extracellular] <=> L-aspartate [cytosol] + 2 H+ [cytosol]

98. L-glutamate(1-) transport
   L-aspartate [mitochondrion] + L-glutamate [cytosol] <=> L-aspartate [cytosol] + L-glutamate [mitochondrion]

99. L-glutamate(1-) transport
   L-aspartate [cytosol] + L-glutamate [peroxisome] <=> L-aspartate [peroxisome] + L-glutamate [cytosol]

100. L-glutamate(1-) export
   L-glutamate [extracellular] + 2 H+ [extracellular] <=> L-glutamate [cytosol] + 2 H+ [cytosol]

101. L-glutamate(1-) transport
   L-glutamate [cytosol] <=> L-glutamate [mitochondrion]

102. transport
   AMP(2-) [peroxisome] + ATP(4-) [cytosol] <=> AMP(2-) [cytosol] + ATP(4-) [peroxisome]

103. beta-alanine zwitterion export
   beta-alanine zwitterion [extracellular] + H+ [extracellular] <=> beta-alanine zwitterion [cytosol] + H+ [cytosol]

104. betaine aldehyde export
   betaine aldehyde [extracellular] <=> betaine aldehyde [cytosol]

105. Galactosylglycerol export
   3-beta-D-galactosyl-sn-glycerol [cytosol] <=> 3-beta-D-galactosyl-sn-glycerol [extracellular]

106. (R.R)-butane-2.3-diol export
   (R,R)-butane-2,3-diol [cytosol] <=> (R,R)-butane-2,3-diol [extracellular]

107. biotin export
   biotinate [extracellular] + H+ [extracellular] <=> biotinate [cytosol] + H+ [cytosol]

108. butyrate export
   butyrate [cytosol] + H+ [cytosol] <=> butyrate [extracellular] + H+ [extracellular]

109. catechol export
   Catechol [extracellular] <=> Catechol [cytosol]

110. chitin export
   Chitin monomer [extracellular] <=> Chitin monomer [cytosol]

111. Cholesterol ester export
   cholesterol ester [cytosol] <=> cholesterol ester [extracellular]

112. Cholesterol export
   cholesterol [cytosol] <=> cholesterol [extracellular]

113. Cholesterol transport
   cholesterol [cytosol] <=> cholesterol [endoplasmic reticulum]

114. choline export
   choline [extracellular] <=> choline [cytosol]

115. CMP(2-) export
   CMP(2-) [extracellular] + H+ [extracellular] <=> CMP(2-) [cytosol] + H+ [cytosol]

116. carbon dioxide export
   CO2 [extracellular] <=> CO2 [cytosol]

117. carbon dioxide transport
   CO2 [cytosol] <=> CO2 [mitochondrion]

118. carbon dioxide transport
   CO2 [nucleus] <=> CO2 [cytosol]

119. carbon dioxide transport
   CO2 [cytosol] <=> CO2 [peroxisome]

120. coenzyme A(4-) transport
   coenzyme A(4-) [cytosol] <=> coenzyme A(4-) [endoplasmic reticulum]

121. cytosine export
   cytosine [extracellular] + H+ [extracellular] <=> cytosine [cytosol] + H+ [cytosol]

122. CMP(2-) transport
   CMP(2-) [mitochondrion] + CTP(4-) [cytosol] + 2 H+ [cytosol] => CMP(2-) [cytosol] + CTP(4-) [mitochondrion] + 2 H+ [mitochondrion]

123. L-cysteine zwitterion export
   L-cysteine zwitterion [extracellular] + H+ [extracellular] <=> L-cysteine zwitterion [cytosol] + H+ [cytosol]

124. Cytidine export
   cytidine [extracellular] + H+ [extracellular] <=> cytidine [cytosol] + H+ [cytosol]

125. 2'-deoxyadenosine export
   2'-deoxyadenosine [extracellular] + H+ [extracellular] <=> 2'-deoxyadenosine [cytosol] + H+ [cytosol]

126. D-alanine zwitterion export
   D-alanine zwitterion [extracellular] + H+ [extracellular] <=> D-alanine zwitterion [cytosol] + H+ [cytosol]

127. 7.8-diaminononanoate cation export
   7,8-diaminononanoate cation [extracellular] + H+ [extracellular] <=> 7,8-diaminononanoate cation [cytosol] + H+ [cytosol]

128. 2'-deoxycytidine export
   2'-deoxycytidine [extracellular] + H+ [extracellular] <=> 2'-deoxycytidine [cytosol] + H+ [cytosol]

129. 2'-deoxyguanosine export
   2'-deoxyguanosine [extracellular] + H+ [extracellular] <=> 2'-deoxyguanosine [cytosol] + H+ [cytosol]

130. Dihydroxyacetone export
   dihydroxyacetone [cytosol] <=> dihydroxyacetone [extracellular]

131. (R)-lactate export
   H+ [extracellular] + (R)-lactate [extracellular] <=> H+ [cytosol] + (R)-lactate [cytosol]

132. (R)-lactate transport
   (R)-lactate [cytosol] <=> (R)-lactate [peroxisome]

133. (R)-lactate transport
   H+ [cytosol] + (R)-lactate [cytosol] <=> H+ [mitochondrion] + (R)-lactate [mitochondrion]

134. N-dimethylethanolamine export
   N,N-dimethylethanolamine [extracellular] <=> N,N-dimethylethanolamine [cytosol]

135. N.N-dimethylglycine zwitterion export
   N,N-dimethylglycine zwitterion [extracellular] <=> N,N-dimethylglycine zwitterion [cytosol]

136. dTMP(2-) export
   dTMP(2-) [cytosol] <=> dTMP(2-) [extracellular]

137. dTTP(4-) export
   dTTP(4-) [extracellular] <=> dTTP(4-) [cytosol]

138. Epimelibiose export
   epimelibiose [cytosol] <=> epimelibiose [extracellular]

139. D-erythrose export
   D-erythrose [cytosol] <=> D-erythrose [extracellular]

140. ethylene glycol export
   ethylene glycol [extracellular] <=> ethylene glycol [cytosol]

141. ethanol transport
   ethanol [cytosol] <=> ethanol [mitochondrion]

142. iron(2+) export
   iron(2+) [extracellular] + 2 H+ [extracellular] <=> iron(2+) [cytosol] + 2 H+ [cytosol]

143. iron(2+) transport
   iron(2+) [cytosol] <=> iron(2+) [mitochondrion]

144. Formate export
   formate [extracellular] <=> formate [cytosol]

145. Formate transport
   formate [mitochondrion] <=> formate [cytosol]

146. D-Fructose export
   D-fructose [extracellular] <=> D-fructose [cytosol]

147. D-Fructose export
   D-fructose [extracellular] + H+ [extracellular] <=> D-fructose [cytosol] + H+ [cytosol]

148. sn-Glycero-3-phosphocholine export
   sn-glycero-3-phosphocholine [extracellular] <=> sn-glycero-3-phosphocholine [cytosol]

149. D-galactopyranose export
   D-galactopyranose [extracellular] <=> D-galactopyranose [cytosol]

150. D-glucosamine(1+) export
   D-glucosamine(1+) [extracellular] <=> D-glucosamine(1+) [cytosol]

151. Glycolaldehyde export
   glycolaldehyde [extracellular] <=> glycolaldehyde [cytosol]

152. D-glucose export
   alpha-D-glucose [extracellular] <=> alpha-D-glucose [cytosol]

153. L-glutamine zwitterion export
   L-glutamine zwitterion [extracellular] + H+ [extracellular] <=> L-glutamine zwitterion [cytosol] + H+ [cytosol]

154. Glyoxylate export
   glyoxylate [cytosol] + H+ [cytosol] <=> glyoxylate [extracellular] + H+ [extracellular]

155. Glyoxylate transport
   glyoxylate [cytosol] <=> glyoxylate [mitochondrion]

156. Glycine betaine export
   glycine betaine [extracellular] + H+ [extracellular] <=> glycine betaine [cytosol] + H+ [cytosol]

157. glycogen export
   Glycogen C6H10O5 [extracellular] <=> Glycogen C6H10O5 [cytosol]

158. D-glycerate export
   D-glycerate [cytosol] <=> D-glycerate [extracellular]

159. Glycerol export
   glycerol [cytosol] <=> glycerol [extracellular]

160. Glycerol transport
   glycerol [cytosol] => glycerol [mitochondrion]

161. glycine zwitterion export
   glycine zwitterion [extracellular] + H+ [extracellular] <=> glycine zwitterion [cytosol] + H+ [cytosol]

162. glycine zwitterion transport
   glycine zwitterion [cytosol] <=> glycine zwitterion [mitochondrion]

163. Guanosine export
   guanosine [extracellular] + H+ [extracellular] <=> guanosine [cytosol] + H+ [cytosol]

164. Reduced glutathione export
   reduced glutathione [extracellular] <=> reduced glutathione [cytosol]

165. Guanine export
   guanine [extracellular] + H+ [extracellular] <=> guanine [cytosol] + H+ [cytosol]

166. water export
   H2O [extracellular] <=> H2O [cytosol]

167. water transport
   H2O [cytosol] <=> H2O [mitochondrion]

168. water transport
   H2O [nucleus] <=> H2O [cytosol]

169. water transport
   H2O [peroxisome] <=> H2O [cytosol]

170. L-histidine zwitterion export
   H+ [extracellular] + L-histidine zwitterion [extracellular] <=> H+ [cytosol] + L-histidine zwitterion [cytosol]

171. Hypoxanthine export
   H+ [extracellular] + hypoxanthine [extracellular] <=> H+ [cytosol] + hypoxanthine [cytosol]

172. isobutanol export
   isobutanol [cytosol] <=> isobutanol [extracellular]

173. indol-3-ylacetaldehyde export
   indol-3-ylacetaldehyde [cytosol] <=> indol-3-ylacetaldehyde [extracellular]

174. L-isoleucine zwitterion export
   H+ [extracellular] + L-isoleucine zwitterion [extracellular] <=> H+ [cytosol] + L-isoleucine zwitterion [cytosol]

175. 3-(indol-3-yl)pyruvate export
   3-(indol-3-yl)pyruvate [extracellular] <=> 3-(indol-3-yl)pyruvate [cytosol]

176. myo-Inositol export
   myo-inositol [extracellular] <=> myo-Inositol [cytosol]

177. isopentenyl diphosphate(3-) transport
   isopentenyl diphosphate [cytosol] <=> isopentenyl diphosphate [mitochondrion]

178. L-leucine zwitterion export
   H+ [extracellular] + L-leucine zwitterion [extracellular] <=> H+ [cytosol] + L-leucine zwitterion [cytosol]

179. L-leucine zwitterion transport
   L-leucine zwitterion [cytosol] <=> L-leucine zwitterion [mitochondrion]

180. (S)-lactate export
   H+ [extracellular] + (S)-lactate [extracellular] <=> H+ [cytosol] + (S)-lactate [cytosol]

181. (S)-lactate transport
   (S)-lactate [cytosol] <=> (S)-lactate [peroxisome]

182. L-lysinium(1+) export
   H+ [extracellular] + L-lysinium [extracellular] <=> H+ [cytosol] + L-lysinium [cytosol]

183. Maltose export
   H+ [extracellular] + maltose [extracellular] <=> H+ [cytosol] + maltose [cytosol]

184. D-Mannose export
   D-mannose [extracellular] <=> D-mannose [cytosol]

185. D-Mannose export
   H+ [extracellular] + D-mannose [extracellular] <=> H+ [cytosol] + D-mannose [cytosol]

186. Melibiitol export
   melibiitol [cytosol] <=> melibiitol [extracellular]

187. Methanol export
   methanol [extracellular] <=> methanol [cytosol]

188. Methanol transport
   methanol [cytosol] => methanol [peroxisome]

189. N-methylethanolamine export
   N-methylethanolamine [extracellular] <=> N-methylethanolamine [cytosol]

190. L-methionine zwitterion export
   H+ [extracellular] + L-methionine zwitterion [extracellular] <=> H+ [cytosol] + L-methionine zwitterion [cytosol]

191. L-methionine zwitterion transport
   L-methionine zwitterion [cytosol] <=> L-methionine zwitterion [mitochondrion]

192. (S)-methylmalonate semialdehyde(1-) export
   (S)-methylmalonate semialdehyde [extracellular] <=> (S)-methylmalonate semialdehyde [cytosol]

193. (S)-Methylmalonate semialdehyde transport
   (S)-methylmalonate semialdehyde [cytosol] <=> (S)-methylmalonate semialdehyde [mitochondrion]

194. Malonate semialdehyde(1-) export
   malonate semialdehyde [extracellular] <=> malonate semialdehyde [cytosol]

195. 2-methylbutyrate export
   2-methylbutyrate [cytosol] + H+ [cytosol] <=> 2-methylbutyrate [extracellular] + H+ [extracellular]

196. nitrite export
   nitrite [extracellular] <=> nitrite [cytosol]

197. Ammonium export
   ammonium [extracellular] <=> ammonium [cytosol]

198. Ammonium transport
   ammonium [cytosol] <=> ammonium [mitochondrion]

199. Ammonium transport
   ammonium [cytosol] <=> ammonium [peroxisome]

200. nitrate export
   nitrate [extracellular] <=> nitrate [cytosol]

201. dioxygen export
   dioxygen [extracellular] <=> dioxygen [cytosol]

202. dioxygen transport
   dioxygen [cytosol] <=> dioxygen [mitochondrion]

203. dioxygen transport
   dioxygen [cytosol] <=> dioxygen [endoplasmic reticulum]

204. dioxygen transport
   dioxygen [cytosol] <=> dioxygen [peroxisome]

205. oxaloacetate(2-) export
   H+ [cytosol] + oxaloacetate(2-) [cytosol] <=> H+ [extracellular] + oxaloacetate(2-) [extracellular]

206. oxaloacetate(2-) transport
   H+ [cytosol] + oxaloacetate(2-) [cytosol] <=> H+ [mitochondrion] + oxaloacetate(2-) [mitochondrion]

207. L-ornithinium(1+) export
   H+ [extracellular] + L-ornithinium(1+) [extracellular] <=> H+ [cytosol] + L-ornithinium(1+) [cytosol]

208. L-ornithinium(1+) transport
   H+ [cytosol] + L-ornithinium(1+) [mitochondrion] <=> H+ [mitochondrion] + L-ornithinium(1+) [cytosol]

209. oxalate(2-) export
   H+ [extracellular] + oxalate(2-) [extracellular] <=> H+ [cytosol] + oxalate(2-) [cytosol]

210. Phenylacetaldehyde export
   phenylacetaldehyde [cytosol] <=> phenylacetaldehyde [extracellular]

211. adenosine 3'.5'-bismonophosphate(4-) export
   adenosine 3',5'-bismonophosphate(4-) [extracellular] <=> adenosine 3',5'-bismonophosphate(4-) [cytosol]

212. adenosine 3'.5'-bismonophosphate(4-) transport
   adenosine 3',5'-bismonophosphate(4-) [cytosol] <=> adenosine 3',5'-bismonophosphate(4-) [mitochondrion]

213. phosphatidate(2-) transport
   phosphatidate [cytosol] <=> phosphatidate [mitochondrion]

214. (S)-3-Hydroxyisobutyrate transport
   (S)-3-hydroxyisobutyrate [mitochondrion] <=> (S)-3-hydroxyisobutyrate [cytosol]

215. (S)-3-Hydroxyisobutyrate transport
   (S)-3-hydroxyisobutyrate [cytosol] <=> (S)-3-hydroxyisobutyrate [extracellular]

216. tetrahydropteroyltri-L-glutamate(4-) transport
   tetrahydropteroyltri-L-glutamate(4-) [cytosol] <=> tetrahydropteroyltri-L-glutamate(4-) [extracellular]

217. O-propanoylcarnitine transport
   O-propanoylcarnitine [peroxisome] => O-propanoylcarnitine [cytosol]

218. all-trans-pentaprenyl diphosphate(3-) transport
   all-trans-pentaprenyl diphosphate(3-) [cytosol] <=> all-trans-pentaprenyl diphosphate(3-) [mitochondrion]

219. phosphonatoenolpyruvate export
   H+ [extracellular] + phosphonatoenolpyruvate [extracellular] <=> H+ [cytosol] + phosphonatoenolpyruvate [cytosol]

220. phosphatidylethanolamine zwitterion transport
   phosphatidylethanolamine zwitterion [cytosol] <=> phosphatidylethanolamine zwitterion [mitochondrion]

221. L-phenylalanine zwitterion export
   H+ [extracellular] + L-phenylalanine zwitterion [extracellular] <=> H+ [cytosol] + L-phenylalanine zwitterion [cytosol]

222. keto-phenylpyruvate export
   H+ [extracellular] + keto-phenylpyruvate [extracellular] <=> H+ [cytosol] + keto-phenylpyruvate [cytosol]

223. hydrogenphosphate export
   H+ [extracellular] + phosphate [extracellular] <=> H+ [cytosol] + phosphate [cytosol]

224. hydrogenphosphate transport
   H+ [cytosol] + phosphate [cytosol] <=> H+ [mitochondrion] + phosphate [mitochondrion]

225. (R)-pantothenate export
   H+ [extracellular] + (R)-pantothenate [extracellular] <=> H+ [cytosol] + (R)-pantothenate [cytosol]

226. propionate transport
   H+ [cytosol] + propionate [cytosol] <=> H+ [mitochondrion] + propionate [mitochondrion]

227. propionate transport
   propionate [cytosol] <=> propionate [mitochondrion]

228. propionate export
   propionate [cytosol] <=> propionate [extracellular]

229. protoporphyrinogen(2-) transport
   protoporphyrinogen(2-) [cytosol] <=> protoporphyrinogen(2-) [mitochondrion]

230. L-proline zwitterion export
   H+ [extracellular] + L-proline zwitterion [extracellular] <=> H+ [cytosol] + L-proline zwitterion [cytosol]

231. 3-sn-phosphatidyl-L-serine(1-) transport
   H+ [cytosol] + 3-sn-phosphatidyl-L-serine(1-) [cytosol] <=> H+ [mitochondrion] + 3-sn-phosphatidyl-L-serine(1-) [mitochondrion]

232. pyridoxaminium(1+) export
   H+ [extracellular] + pyridoxaminium(1+) [extracellular] <=> H+ [cytosol] + pyridoxaminium(1+) [cytosol]

233. Pyruvate export
   H+ [cytosol] + pyruvate [cytosol] <=> H+ [extracellular] + pyruvate [extracellular]

234. Pyruvate transport
   H+ [cytosol] + pyruvate [cytosol] <=> H+ [mitochondrion] + pyruvate [mitochondrion]

235. Pyruvate transport
   H+ [cytosol] + pyruvate [cytosol] <=> H+ [peroxisome] + pyruvate [peroxisome]

236. (-)-quinate export
   (-)-quinate [extracellular] <=> (-)-quinate [cytosol]

237. L-homoserine zwitterion export
   H+ [cytosol] + L-homoserine zwitterion [cytosol] <=> H+ [extracellular] + L-homoserine zwitterion [extracellular]

238. D-ribitol export
   D-ribitol [extracellular] <=> D-ribitol [cytosol]

239. D-ribitol export
   H+ [extracellular] + D-ribitol [extracellular] <=> H+ [cytosol] + D-ribitol [cytosol]

240. NADP(3-) transport
   NADP(3-) [cytosol] <=> NADP(3-) [endoplasmic reticulum]

241. L-rhamnono-1.4-lactone export
   L-rhamnono-1,4-lactone [extracellular] <=> L-rhamnono-1,4-lactone [cytosol]

242. L-rhamnonate export
   L-rhamnonate [extracellular] <=> L-rhamnonate [cytosol]

243. riboflavin(1-) export
   H+ [extracellular] + riboflavin(1-) [extracellular] <=> H+ [cytosol] + riboflavin(1-) [cytosol]

244. D-Ribose export
   D-ribose [extracellular] <=> D-ribose [cytosol]

245. N-Ribosylnicotinamide export
   N-ribosylnicotinamide [extracellular] <=> N-ribosylnicotinamide [cytosol]

246. Salicin export
   salicin [extracellular] <=> salicin [cytosol]

247. sarcosine zwitterion export
   sarcosine zwitterion [extracellular] <=> sarcosine zwitterion [cytosol]

248. D-sorbitol export
   H+ [extracellular] + D-sorbitol [extracellular] <=> H+ [cytosol] + D-sorbitol [cytosol]

249. L-serine zwitterion export
   H+ [extracellular] + L-serine zwitterion [extracellular] <=> H+ [cytosol] + L-serine zwitterion [cytosol]

250. L-serine zwitterion transport
   L-serine zwitterion [cytosol] <=> L-serine zwitterion [mitochondrion]

251. Sulfite export
   sulfite [cytosol] <=> sulfite [extracellular]

252. Geranylgeranyl diphosphate export
   geranylgeranyl diphosphate(3-) [cytosol] <=> geranylgeranyl diphosphate(3-) [extracellular]

253. L-sorbopyranose export
   L-sorbopyranose [extracellular] <=> L-sorbopyranose [cytosol]

254. L-sorbopyranose export
   H+ [extracellular] + L-sorbopyranose [extracellular] <=> H+ [cytosol] + L-sorbopyranose [cytosol]

255. succinicate semialdehyde(1-) export
   succinicate semialdehyde(1-) [extracellular] <=> succinicate semialdehyde(1-) [cytosol]

256. hydrogen export
   H+ [cytosol] <=> H+ [extracellular]

257. hydrogen transport
   H+ [nucleus] <=> H+ [cytosol]

258. hydrogen transport
   H+ [cytosol] <=> H+ [endoplasmic reticulum]

259. hydrogen transport
   H+ [cytosol] <=> H+ [peroxisome]

260. (6S)-5.6.7.8-tetrahydrofolate(2-) transport
   (6S)-5,6,7,8-tetrahydrofolate [cytosol] <=> (6S)-5,6,7,8-tetrahydrofolate [mitochondrion]

261. Thymidine export
   H+ [extracellular] + thymidine [extracellular] <=> H+ [cytosol] + thymidine [cytosol]

262. thiamine(1+) export
   thiamine(1+) [extracellular] <=> thiamine(1+) [cytosol]

263. L-threonine zwitterion export
   H+ [extracellular] + L-threonine zwitterion [extracellular] <=> H+ [cytosol] + L-threonine zwitterion [cytosol]

264. alpha.alpha-trehalose export
   H+ [extracellular] + alpha,alpha-trehalose [extracellular] <=> H+ [cytosol] + alpha,alpha-trehalose [cytosol]

265. alpha.alpha-trehalose export
   alpha,alpha-trehalose [extracellular] <=> alpha,alpha-trehalose [cytosol]

266. L-tryptophan zwitterion export
   H+ [extracellular] + L-tryptophan zwitterion [extracellular] <=> H+ [cytosol] + L-tryptophan zwitterion [cytosol]

267. L-tyrosine zwitterion export
   H+ [extracellular] + L-tyrosine zwitterion [extracellular] <=> H+ [cytosol] + L-tyrosine zwitterion [cytosol]

268. UMP(2-) export
   H+ [extracellular] + UMP(2-) [extracellular] <=> H+ [cytosol] + UMP(2-) [cytosol]

269. UTP(4-) transport
   2 H+ [cytosol] + UMP(2-) [mitochondrion] + UTP(4-) [cytosol] <=> 2 H+ [mitochondrion] + UMP(2-) [cytosol] + UTP(4-) [mitochondrion]

270. Uracil export
   H+ [extracellular] + Uracil [extracellular] <=> H+ [cytosol] + uracil [cytosol]

271. urea export
   Urea [extracellular] <=> Urea [cytosol]

272. Uridine export
   H+ [extracellular] + uridine [extracellular] <=> H+ [cytosol] + uridine [cytosol]

273. L-valine zwitterion export
   L-valine zwitterion [extracellular] <=> L-valine zwitterion [cytosol]

274. vanillate export
   vanillate [extracellular] <=> vanillate [cytosol]

275. vanillate transport
   vanillate [cytosol] <=> vanillate [mitochondrion]

276. 9H-xanthine export
   H+ [extracellular] + 9H-xanthine [extracellular] <=> H+ [cytosol] + 9H-xanthine [cytosol]

277. Xanthosine export
   H+ [extracellular] + xanthosine [extracellular] <=> H+ [cytosol] + xanthosine [cytosol]

278. Xylitol export
   xylitol [extracellular] <=> xylitol [cytosol]

279. D-Xylulose export
   D-xylulose [extracellular] <=> D-xylulose [cytosol]

280. zymosterol export
   zymosterol [extracellular] <=> zymosterol [cytosol]

281. zymosterol transport
   zymosterol [endoplasmic reticulum] <=> zymosterol [cytosol]

282. 2-phosphonato-D-glycerate(3-) export
   2-phosphonato-D-glycerate(3-) [cytosol] => 2-phosphonato-D-glycerate(3-) [extracellular]

283. O-phosphonato-L-serine export
   O-phosphonato-L-serine [cytosol] => O-phosphonato-L-serine [extracellular]

284. GMP(2-) export
   GMP(2-) [cytosol] => GMP(2-) [extracellular]

285. alpha-D-glucose 1-phosphate(2-) export
   alpha-D-glucose 1-phosphate(2-) [cytosol] => alpha-D-glucose 1-phosphate(2-) [extracellular]

286. alpha-D-glucose 6-phosphate(2-) export
   alpha-D-glucose 6-phosphate(2-) [cytosol] => alpha-D-glucose 6-phosphate(2-) [extracellular]

287. alpha-D-mannose 6-phosphate(2-) export
   alpha-D-mannose 6-phosphate(2-) [cytosol] => alpha-D-mannose 6-phosphate(2-) [extracellular]

288. diphosphate(3-) transport
   diphosphate(3-) [peroxisome] <=> diphosphate(3-) [cytosol]

289. diphosphate(3-) export
   diphosphate(3-) [cytosol] => diphosphate(3-) [extracellular]

290. D-Mannitol export
   H+ [extracellular] + D-mannitol [extracellular] <=> H+ [cytosol] + D-mannitol [cytosol]

291. D-Mannitol export
   D-mannitol [cytosol] <=> D-mannitol [extracellular]

Subsystem: Transport